Glycolysis / Gluconeogenesis in Shigella flexneri 2a str 301
Subsystem of EMBL GEMs Shigella flexneri 2a str 301, a genome-scale metabolic model of Shigella flexneri 2a str 301. It holds 25 reactions and 40 genes.
The model file names no subsystems; reactions are grouped by the subsystem or pathway that their identifiers have in BiGG, VMH, KEGG or MetaCyc, so a group may be only a fragment of its pathway.

- Ethanol + NADP+ <=> Acetaldehyde + H+ + NADPH in the cytosol. Alcohol dehydrogenase (ethanol, NADP) (EC 1.1.1.1, 1.1.1.184, 1.1.1.2), encoded by NP_706466.1 or NP_709937.2.
- D-Glycerate 2-phosphate <=> H2O + Phosphoenolpyruvate in the cytosol. Enolase (EC 4.2.1.11), encoded by NP_708575.1.
- ADP + H+ + Phosphoenolpyruvate => ATP + Pyruvate in the cytosol. Pyruvate kinase (EC 2.7.1.40), encoded by NP_707011.1 or NP_707575.2 or NP_707714.2.
- CoA + NAD+ + Pyruvate => Acetyl-CoA + CO2 + NADH in the cytosol. Pyruvate dehydrogenase (EC 2.3.1.12), encoded by NP_706068.1 and NP_706069.1 and NP_706070.2.
- ATP + H2O + Pyruvate => AMP + 2 H+ + Phosphoenolpyruvate + Phosphate in the cytosol. Phosphoenolpyruvate synthase (EC 2.7.9.2), encoded by NP_707411.1.
- D-Glucose 1-phosphate + H2O => D-Glucose + Phosphate in the periplasm. Glucose-1-phosphatase (EC 3.1.3.10), encoded by NP_706925.2.
- Beta D glucose 6 phosphate <=> D-Fructose 6-phosphate in the cytosol. Glucose 6 phosphate isomerase (EC 5.3.1.9), no gene assigned.
- D-Fructose 6-phosphate <=> Dihydroxyacetone + Glyceraldehyde 3-phosphate in the cytosol. Fructose 6-phosphate aldolase (EC 4.1.2), encoded by NP_706702.3.
- D-Fructose 1,6-bisphosphate <=> Dihydroxyacetone phosphate + Glyceraldehyde 3-phosphate in the cytosol. Fructose-bisphosphate aldolase (EC 4.1.2.13), encoded by NP_707340.1 or NP_707459.1 or NP_707985.1 or NP_708685.2.
- Dihydroxyacetone phosphate <=> Glyceraldehyde 3-phosphate in the cytosol. Triose-phosphate isomerase (EC 5.3.1.1), encoded by NP_709724.1.
- Glyceraldehyde 3-phosphate + NAD+ + Phosphate <=> 3-Phospho-D-glyceroyl phosphate + H+ + NADH in the cytosol. Glyceraldehyde-3-phosphate dehydrogenase (EC 1.2.1.59), encoded by NP_707335.2 or NP_707657.1.
- 3-Phospho-D-glycerate + ATP <=> 3-Phospho-D-glyceroyl phosphate + ADP in the cytosol. Phosphoglycerate kinase (EC 2.7.2.3), encoded by NP_708686.2.
- ATP + D-Fructose 6-phosphate => ADP + D-Fructose 1,6-bisphosphate + H+ in the cytosol. Phosphofructokinase (EC 2.7.1.11), encoded by NP_707391.2 or NP_709721.2.
- D-Fructose 1,6-bisphosphate + H2O => D-Fructose 6-phosphate + Phosphate in the cytosol. Fructose-bisphosphatase (EC 3.1.3.11), encoded by NP_709729.1 or NP_709969.2.
- D-Glucose 6-phosphate <=> D-Fructose 6-phosphate in the cytosol. Glucose-6-phosphate isomerase (EC 5.3.1.9), encoded by NP_709894.2.
- D-Glycerate 2-phosphate <=> 3-Phospho-D-glycerate in the cytosol. Phosphoglycerate mutase (EC 5.4.2.12), encoded by NP_706486.2 or NP_707182.1 or NP_709391.2 or NP_710133.1.
- D-Glucose 1-phosphate + H2O => D-Glucose + Phosphate in the cytosol. Glucose-1-phosphatase (EC 3.1.3.10), encoded by NP_706925.2.
- ATP + D-Glucose => ADP + D-Glucose 6-phosphate + H+ in the cytosol. Hexokinase (D-glucose:ATP) (EC 2.7.1.2), encoded by NP_706548.1 or NP_707492.1 or NP_708255.1.
- D-Glucose 6-phosphate + H2O => D-Glucose + Phosphate in the cytosol. Glucose-6-phosphate phosphatase (EC 3.1.3.9), encoded by NP_706699.1 or NP_706723.2.
- Glycogen => Branching glycogen in the cytosol. 1,4-alpha-glucan branching enzyme (glycogen -> bglycogen) (EC 2.4.1.18), encoded by NP_709208.1.
- Branching glycogen + Phosphate => D-Glucose 1-phosphate in the cytosol. Glycogen phosphorylase (EC 2.4.1.1), encoded by NP_709194.1 or NP_709204.1.
- ATP + D-Glucose 1-phosphate + H+ => ADPglucose + Diphosphate in the cytosol. Glucose-1-phosphate adenylyltransferase (EC 2.7.7.27), encoded by NP_709206.2.
- ADPglucose => ADP + Glycogen + H+ in the cytosol. Glycogen synthase (ADPGlc) (EC 2.4.1.21), encoded by NP_709205.1.
- Glycogen + Phosphate => D-Glucose 1-phosphate in the cytosol. Glycogen phosphorylase, encoded by NP_709194.1 or NP_709204.1.
- Branching glycogen => Glycogen in the cytosol. Glycogen debranching enzyme (bglycogen -> glycogen) (EC 2.4.1.18), encoded by NP_709207.1.